One subsystem of Model Exported from COBRA Toolbox (emilpaulitz/PCM), a genome-scale metabolic model of an organism or community that the file does not name: 7 reactions and 2 genes.

1. ATP:pyridoxal 5'-phosphotransferase, EC 2.7.1.35
   Adenosine 5-triphosphate + H+, proton + Pyridoxal + 0.44804 prot_standard → Adenosine 5-diphosphate + Pyridoxal phosphate  (chloroplast)
   Note: Imported from aragem model, gpr from Uniprot

2. pyridoxamine-5'-phosphate:oxygen oxidoreductase (deaminating), EC 1.4.3.5
   H2O, water + O2, oxygen + H+, proton + Pyridoxamine phosphate + 0.499798 prot_Q9LTX3 → Pyridoxal phosphate + Hydrogen peroxide + Ammonia  (chloroplast)
   Genes: At5g49970
   Note: Imported from aragem model, gpr from Uniprot

3. pyridoxine 5'-phosphate:oxygen oxidoreductase, EC 1.4.3.5
   O2, oxygen + Pyridoxine phosphate + 0.499798 prot_Q9LTX3 → Pyridoxal phosphate + Hydrogen peroxide  (chloroplast)
   Genes: At5g49970
   Note: Imported from aragem model, gpr from Uniprot

4. pyridoxine:NADP+ 4-oxidoreductase, EC 1.1.1.65
   NADP+ + Pyridoxine + 3.7271 prot_Q56Y42 → NADPH + H+, proton + Pyridoxal  (chloroplast)
   Genes: At5g53580
   Note: Imported from aragem model, gpr from Uniprot

5. pyridoxine:NADP+ 4-oxidoreductase (reversible), EC 1.1.1.65
   NADPH + H+, proton + Pyridoxal + 0.756709 prot_Q56Y42 → NADP+ + Pyridoxine  (chloroplast)
   Genes: At5g53580
   Note: Imported from aragem model, gpr from Uniprot

6. ATP:pyridoxine 5'-phosphotransferase, EC 2.7.1.35
   Adenosine 5-triphosphate + H+, proton + Pyridoxine + 0.44804 prot_standard → Adenosine 5-diphosphate + Pyridoxine phosphate  (chloroplast)
   Note: Imported from aragem model, gpr from Uniprot

7. ATP:pyridoxal 5'-phosphotransferase, EC 2.7.1.35
   Adenosine 5-triphosphate + H+, proton + Pyridoxamine + 0.44804 prot_standard → Adenosine 5-diphosphate + Pyridoxamine phosphate  (chloroplast)
   Note: Imported from aragem model, gpr from Uniprot

Genes: At5g49970, At5g53580

Subsystem: MetaCyc:pyridoxal 5'-phosphate salvage I